# Cardiolipin Biosynthesis CL(20:5(5Z,8Z,11Z,14Z,17Z)/18:2(9Z,12Z)/18:2(9Z,12Z)/20:4(5Z,8Z,11Z,14Z)) (SMP0325143)

Organism: Mus musculus
Category: Metabolite Pathway / Metabolic

## Summary
Cardiolipin (CL) is an important component of the inner mitochondrial membrane where it constitutes about 20% of the total lipid composition. It is essential for the optimal function of numerous enzymes that are involved in mitochondrial energy metabolism (Wikipedia). Cardiolipin biosynthesis occurs mainly in the mitochondria, but there also exists an alternative synthesis route for CDP-diacylglycerol that takes place in the endoplasmic reticulum. This second route may supplement this pathway. All membrane-localized enzymes are coloured dark green in the image. First, dihydroxyacetone phosphate (or glycerone phosphate) from glycolysis is used by the cytosolic enzyme glycerol-3-phosphate dehydrogenase [NAD(+)] to synthesize sn-glycerol 3-phosphate. Second, the mitochondrial outer membrane enzyme glycerol-3-phosphate acyltransferase esterifies an acyl-group to the sn-1 position of sn-glycerol 3-phosphate to form 1-acyl-sn-glycerol 3-phosphate (lysophosphatidic acid or LPA). Third, the enzyme 1-acyl-sn-glycerol-3-phosphate acyltransferase converts LPA into phosphatidic acid (PA or 1,2-diacyl-sn-glycerol 3-phosphate) by esterifying an acyl-group to the sn-2 position of the glycerol backbone. PA is then transferred to the inner mitochondrial membrane to continue cardiolipin synthesis. Fourth, magnesium-dependent phosphatidate cytidylyltransferase catalyzes the conversion of PA into CDP-diacylglycerol. Fifth, CDP-diacylglycerol--glycerol-3-phosphate 3-phosphatidyltransferase synthesizes phosphatidylglycerophosphate (PGP). Sixth, phosphatidylglycerophosphatase and protein-tyrosine phosphatase dephosphorylates PGP to form phosphatidylglycerol (PG). Last, cardiolipin synthase catalyzes the synthesis of cardiolipin by transferring a phosphatidyl group from a second CDP-diacylglycerol to PG. It requires a divalent metal cation cofactor.

## Reactions among these elements
1. Dihydroxyacetone phosphate + NADH => Glycerol 3-phosphate + NAD; enzyme: Glycerol-3-phosphate dehydrogenase [NAD(+)], cytoplasmic (Gpd1)
2. Eicosapentaenoyl-CoA + Glycerol 3-phosphate => Coenzyme A + LysoPA(20:5(5Z,8Z,11Z,14Z,17Z)/0:0); enzyme: Glycerol-3-phosphate acyltransferase (Gpam)

## Proteins
Glycerol-3-phosphate dehydrogenase [NAD(+)], cytoplasmic (Gpd1, P13707); Glycerol-3-phosphate dehydrogenase [NAD(+)], cytoplasmic (Gpd1, Q5DTS5); 1-Acyl-sn-glycerol-3-phosphate acyltransferase epsilon (Agpat5, Q9D1E8); 1-acyl-sn-glycerol-3-phosphate acyltransferase epsilon (Agpat5, Q8CGN6); Phosphatidate cytidylyltransferase 2 (Cds2, Q99L43); Phosphatidate cytidylyltransferase 2 (Cds2, Q6NSU1); CDP-diacylglycerol--glycerol-3-phosphate 3-phosphatidyltransferase, mitochondrial (Pgs1, Q8BHF7); CDP-diacylglycerol--glycerol-3-phosphate 3-phosphatidyltransferase, mitochondrial (Pgs1, Q8R4R7); Phosphatidylglycerophosphatase and protein-tyrosine phosphatase 1 (Ptpmt1, Q66GT5); Phosphatidylglycerophosphatase and protein-tyrosine phosphatase 1 (Ptpmt1, Q9D622); Glycerol-3-phosphate acyltransferase; Cardiolipin synthase

## Genes in the diagram
Gpam, Crls1

## Metabolites
CDP-DG(18:2(9Z,12Z)/20:4(5Z,8Z,11Z,14Z)); Coenzyme A; Cytidine monophosphate; Cytidine triphosphate; Dihydroxyacetone phosphate; Eicosapentaenoyl-CoA; Glycerol 3-phosphate; Hydrogen Ion; Linoleoyl-CoA; LysoPA(20:5(5Z,8Z,11Z,14Z,17Z)/0:0); NAD; NADH; PA(20:5(5Z,8Z,11Z,14Z,17Z)/18:2(9Z,12Z)); PG(16:0/16:0); Phosphate; Pyrophosphate; Water

## References
PMID 3027100, PMID 3755721, PMID 3015943, PMID 1721057, PMID 16682971, PMID 16141072